phospholipid desaturation in an organism or community that the file does not name
Subsystem of Prokaryote_Universal (emmamglass/reconstructor), a genome-scale metabolic model of an organism or community that the file does not name. It holds 63 reactions.
The model file names no subsystems; reactions are grouped by the subsystem or pathway that their identifiers have in BiGG, VMH, KEGG or MetaCyc, so a group may be only a fragment of its pathway.

reaction | equation | compartment | EC | gene rule | PMID
RXN-8320 | (2R)-2,3-bis[(9Z)-octadec-9-enoyloxy]propyl 2-(trimethylazaniumyl)ethyl phosphate → 2 H+ + 1-18:2-2-18:1-phosphatidylcholine | cytosol | 1.14.99.- | - | -
RXN-8328 | 1-18:2-2-18:1-phosphatidylcholine → 2 H+ + (2R)-2,3-bis[(9Z,12Z)-octadeca-9,12-dienoyloxy]propyl 2-(trimethylammonio)ethyl phosphate | cytosol | 1.14.99.- | - | -
RXN-8323 | (2R)-2,3-bis[(9Z,12Z)-octadeca-9,12-dienoyloxy]propyl 2-(trimethylammonio)ethyl phosphate → 2 H+ + 1-18:3-2-18:2-phosphatidylcholine | cytosol | 1.14.99.- | - | -
RXN-8331 | 1-18:3-2-18:2-phosphatidylcholine → 2 H+ + (2R)-2,3-bis{[(9Z,12Z,15Z)-octadeca-9,12,15-trienoyl]oxy}propyl 2-(trimethylazaniumyl)ethyl phosphate | cytosol | 1.14.99.- | - | -
rxn41503_c | O2 + 2 H+ + 1-(9Z,12Z-octadecadienoyl)-2-(9Z,12Z,15Z-octadecatrienoyl)-sn-glycero-3-phosphocholine + 2 FERROCYTOCHROME-B5 ⇌ 2 H2O + (2R)-2,3-bis{[(9Z,12Z,15Z)-octadeca-9,12,15-trienoyl]oxy}propyl 2-(trimethylazaniumyl)ethyl phosphate + 2 Cytochromes-B-Oxidized | cytosol | - | - | -
rxn47818_c | O2 + 2 H+ + 1-18:3-2-18:2-phosphatidylcholine + 2 FERROCYTOCHROME-B5 ⇌ 2 H2O + (2R)-2,3-bis{[(9Z,12Z,15Z)-octadeca-9,12,15-trienoyl]oxy}propyl 2-(trimethylazaniumyl)ethyl phosphate + 2 Cytochromes-B-Oxidized | cytosol | - | - | -
rxn40623_c | O2 + 2 H+ + 1-18:2-2-18:1-phosphatidylcholine + 2 FERROCYTOCHROME-B5 ⇌ 2 H2O + 1-18:3-2-18:1-phosphatidylcholine + 2 Cytochromes-B-Oxidized | cytosol | 1.14.19.25 | - | -
RXN-8330 | 1-18:3-2-18:1-phosphatidylcholine → 2 H+ + 1-18:3-2-18:2-phosphatidylcholine | cytosol | 1.14.99.- | - | -
RXN-8331 | 1-18:3-2-18:2-phosphatidylcholine → 2 H+ + (2R)-2,3-bis{[(9Z,12Z,15Z)-octadeca-9,12,15-trienoyl]oxy}propyl 2-(trimethylazaniumyl)ethyl phosphate | cytosol | 1.14.99.- | - | -
rxn43147_c | O2 + 2 H+ + 1-18:3-2-18:1-phosphatidylcholine + 2 FERROCYTOCHROME-B5 ⇌ 2 H2O + 1-18:3-2-18:2-phosphatidylcholine + 2 Cytochromes-B-Oxidized | cytosol | - | - | -
rxn45400_c | O2 + 2 H+ + (2R)-2,3-bis[(9Z,12Z)-octadeca-9,12-dienoyloxy]propyl 2-(trimethylammonio)ethyl phosphate + 2 FERROCYTOCHROME-B5 ⇌ 2 H2O + 1-18:3-2-18:2-phosphatidylcholine + 2 Cytochromes-B-Oxidized | cytosol | - | - | -
rxn41517_c | O2 + 2 H+ + (2R)-2,3-bis[(9Z,12Z)-octadeca-9,12-dienoyloxy]propyl 2-(trimethylammonio)ethyl phosphate + 2 FERROCYTOCHROME-B5 ⇌ 2 H2O + 1-(9Z,12Z-octadecadienoyl)-2-(9Z,12Z,15Z-octadecatrienoyl)-sn-glycero-3-phosphocholine + 2 Cytochromes-B-Oxidized | cytosol | - | - | -
RXN-8325 | 1-(9Z,12Z-octadecadienoyl)-2-(9Z,12Z,15Z-octadecatrienoyl)-sn-glycero-3-phosphocholine → 2 H+ + (2R)-2,3-bis{[(9Z,12Z,15Z)-octadeca-9,12,15-trienoyl]oxy}propyl 2-(trimethylazaniumyl)ethyl phosphate | cytosol | 1.14.99.- | - | -
RXN-8325 | 1-(9Z,12Z-octadecadienoyl)-2-(9Z,12Z,15Z-octadecatrienoyl)-sn-glycero-3-phosphocholine → 2 H+ + (2R)-2,3-bis{[(9Z,12Z,15Z)-octadeca-9,12,15-trienoyl]oxy}propyl 2-(trimethylazaniumyl)ethyl phosphate | cytosol | 1.14.99.- | - | -
rxn47544_c | O2 + 2 H+ + (2R)-2-{[(9Z,12Z,15Z)-octadeca-9,12,15-trienoyl]oxy}-3-{[(9Z)-octadec-9-enoyl]oxy}propyl 2-(trimethylazaniumyl)ethyl phosphate + 2 FERROCYTOCHROME-B5 ⇌ 2 H2O + 1-(9Z,12Z-octadecadienoyl)-2-(9Z,12Z,15Z-octadecatrienoyl)-sn-glycero-3-phosphocholine + 2 Cytochromes-B-Oxidized | cytosol | - | - | -
rxn41575_c | O2 + 2 H+ + (2R)-2,3-bis[(9Z)-octadec-9-enoyloxy]propyl 2-(trimethylazaniumyl)ethyl phosphate + 2 FERROCYTOCHROME-B5 ⇌ 2 H2O + 1-18:2-2-18:1-phosphatidylcholine + 2 Cytochromes-B-Oxidized | cytosol | 1.14.19.22 | - | -
RXN-8321 | 1-18:2-2-18:1-phosphatidylcholine → 2 H+ + 1-18:3-2-18:1-phosphatidylcholine | cytosol | 1.14.99.- | - | -
RXN-8330 | 1-18:3-2-18:1-phosphatidylcholine → 2 H+ + 1-18:3-2-18:2-phosphatidylcholine | cytosol | 1.14.99.- | - | -
RXN-8321 | 1-18:2-2-18:1-phosphatidylcholine → 2 H+ + 1-18:3-2-18:1-phosphatidylcholine | cytosol | 1.14.99.- | - | -
RXN-8328 | 1-18:2-2-18:1-phosphatidylcholine → 2 H+ + (2R)-2,3-bis[(9Z,12Z)-octadeca-9,12-dienoyloxy]propyl 2-(trimethylammonio)ethyl phosphate | cytosol | 1.14.99.- | - | -
RXN-8329 | (2R)-2,3-bis[(9Z,12Z)-octadeca-9,12-dienoyloxy]propyl 2-(trimethylammonio)ethyl phosphate → 2 H+ + 1-(9Z,12Z-octadecadienoyl)-2-(9Z,12Z,15Z-octadecatrienoyl)-sn-glycero-3-phosphocholine | cytosol | 1.14.99.- | - | -
RXN-8323 | (2R)-2,3-bis[(9Z,12Z)-octadeca-9,12-dienoyloxy]propyl 2-(trimethylammonio)ethyl phosphate → 2 H+ + 1-18:3-2-18:2-phosphatidylcholine | cytosol | 1.14.99.- | - | -
RXN-8329 | (2R)-2,3-bis[(9Z,12Z)-octadeca-9,12-dienoyloxy]propyl 2-(trimethylammonio)ethyl phosphate → 2 H+ + 1-(9Z,12Z-octadecadienoyl)-2-(9Z,12Z,15Z-octadecatrienoyl)-sn-glycero-3-phosphocholine | cytosol | 1.14.99.- | - | -
rxn43005_c | O2 + 2 H+ + (2R)-2-[(9Z,12Z)-octadeca-9,12-dienoyloxy]-3-[(9Z)-octadec-9-enoyloxy]propyl 2-(trimethylazaniumyl)ethyl phosphate + 2 FERROCYTOCHROME-B5 ⇌ 2 H2O + (2R)-2,3-bis[(9Z,12Z)-octadeca-9,12-dienoyloxy]propyl 2-(trimethylammonio)ethyl phosphate + 2 Cytochromes-B-Oxidized | cytosol | - | - | -
rxn48402_c | O2 + 2 H+ + 1-18:2-2-18:1-phosphatidylcholine + 2 FERROCYTOCHROME-B5 ⇌ 2 H2O + (2R)-2,3-bis[(9Z,12Z)-octadeca-9,12-dienoyloxy]propyl 2-(trimethylammonio)ethyl phosphate + 2 Cytochromes-B-Oxidized | cytosol | - | - | -
rxn43816_c | O2 + 2 H+ + (2R)-2-[(9Z,12Z)-octadeca-9,12-dienoyloxy]-3-[(9Z)-octadec-9-enoyloxy]propyl 2-(trimethylazaniumyl)ethyl phosphate + 2 FERROCYTOCHROME-B5 ⇌ 2 H2O + (2R)-2-{[(9Z,12Z,15Z)-octadeca-9,12,15-trienoyl]oxy}-3-{[(9Z)-octadec-9-enoyl]oxy}propyl 2-(trimethylazaniumyl)ethyl phosphate + 2 Cytochromes-B-Oxidized | cytosol | - | - | -
RXN-8324 | (2R)-2-{[(9Z,12Z,15Z)-octadeca-9,12,15-trienoyl]oxy}-3-{[(9Z)-octadec-9-enoyl]oxy}propyl 2-(trimethylazaniumyl)ethyl phosphate → 2 H+ + 1-(9Z,12Z-octadecadienoyl)-2-(9Z,12Z,15Z-octadecatrienoyl)-sn-glycero-3-phosphocholine | cytosol | 1.14.99.- | - | -
RXN-8324 | (2R)-2-{[(9Z,12Z,15Z)-octadeca-9,12,15-trienoyl]oxy}-3-{[(9Z)-octadec-9-enoyl]oxy}propyl 2-(trimethylazaniumyl)ethyl phosphate → 2 H+ + 1-(9Z,12Z-octadecadienoyl)-2-(9Z,12Z,15Z-octadecatrienoyl)-sn-glycero-3-phosphocholine | cytosol | 1.14.99.- | - | -
rxn45979_c | O2 + 2 H+ + 1-Hexadecanoyl-2-(9Z-octadecenoyl)-sn-glycero-3-phosphocholine + 2 FERROCYTOCHROME-B5 ⇌ 2 H2O + (2R)-3-(hexadecanoyloxy)-2-[(9Z,12Z)-octadeca-9,12-dienoyloxy]propyl 2-(trimethylammonio)ethyl phosphate + 2 Cytochromes-B-Oxidized | cytosol | - | - | -
RXN-8361 | (2R)-3-(hexadecanoyloxy)-2-[(9Z,12Z)-octadeca-9,12-dienoyloxy]propyl 2-(trimethylammonio)ethyl phosphate → 2 H+ + (2R)-3-(hexadecanoyloxy)-2-[(9Z,12Z,15Z)-octadeca-9,12,15-trienoyloxy]propyl 2-(trimethylammonio)ethyl phosphate | cytosol | - | - | -
rxn47168_c | O2 + 2 H+ + (2R)-3-(hexadecanoyloxy)-2-[(9Z,12Z)-octadeca-9,12-dienoyloxy]propyl 2-(trimethylammonio)ethyl phosphate + 2 FERROCYTOCHROME-B5 ⇌ 2 H2O + (2R)-3-(hexadecanoyloxy)-2-[(9Z,12Z,15Z)-octadeca-9,12,15-trienoyloxy]propyl 2-(trimethylammonio)ethyl phosphate + 2 Cytochromes-B-Oxidized | cytosol | - | - | -
rxn46310_c | O2 + 2 H+ + (2R)-2,3-bis[(9Z)-octadec-9-enoyloxy]propyl 2-(trimethylazaniumyl)ethyl phosphate + 2 FERROCYTOCHROME-B5 ⇌ 2 H2O + (2R)-2-[(9Z,12Z)-octadeca-9,12-dienoyloxy]-3-[(9Z)-octadec-9-enoyloxy]propyl 2-(trimethylazaniumyl)ethyl phosphate + 2 Cytochromes-B-Oxidized | cytosol | - | - | -
RXN-8322 | (2R)-2-[(9Z,12Z)-octadeca-9,12-dienoyloxy]-3-[(9Z)-octadec-9-enoyloxy]propyl 2-(trimethylazaniumyl)ethyl phosphate → 2 H+ + (2R)-2,3-bis[(9Z,12Z)-octadeca-9,12-dienoyloxy]propyl 2-(trimethylammonio)ethyl phosphate | cytosol | 1.14.99.- | - | -
RXN-8326 | (2R)-2-[(9Z,12Z)-octadeca-9,12-dienoyloxy]-3-[(9Z)-octadec-9-enoyloxy]propyl 2-(trimethylazaniumyl)ethyl phosphate → 2 H+ + (2R)-2-{[(9Z,12Z,15Z)-octadeca-9,12,15-trienoyl]oxy}-3-{[(9Z)-octadec-9-enoyl]oxy}propyl 2-(trimethylazaniumyl)ethyl phosphate | cytosol | 1.14.99.- | - | -
RXN-8322 | (2R)-2-[(9Z,12Z)-octadeca-9,12-dienoyloxy]-3-[(9Z)-octadec-9-enoyloxy]propyl 2-(trimethylazaniumyl)ethyl phosphate → 2 H+ + (2R)-2,3-bis[(9Z,12Z)-octadeca-9,12-dienoyloxy]propyl 2-(trimethylammonio)ethyl phosphate | cytosol | 1.14.99.- | - | -
RXN-8326 | (2R)-2-[(9Z,12Z)-octadeca-9,12-dienoyloxy]-3-[(9Z)-octadec-9-enoyloxy]propyl 2-(trimethylazaniumyl)ethyl phosphate → 2 H+ + (2R)-2-{[(9Z,12Z,15Z)-octadeca-9,12,15-trienoyl]oxy}-3-{[(9Z)-octadec-9-enoyl]oxy}propyl 2-(trimethylazaniumyl)ethyl phosphate | cytosol | 1.14.99.- | - | -
RXN-8361 | (2R)-3-(hexadecanoyloxy)-2-[(9Z,12Z)-octadeca-9,12-dienoyloxy]propyl 2-(trimethylammonio)ethyl phosphate → 2 H+ + (2R)-3-(hexadecanoyloxy)-2-[(9Z,12Z,15Z)-octadeca-9,12,15-trienoyloxy]propyl 2-(trimethylammonio)ethyl phosphate | cytosol | - | - | -
RXN-8327 | (2R)-2,3-bis[(9Z)-octadec-9-enoyloxy]propyl 2-(trimethylazaniumyl)ethyl phosphate → 2 H+ + (2R)-2-[(9Z,12Z)-octadeca-9,12-dienoyloxy]-3-[(9Z)-octadec-9-enoyloxy]propyl 2-(trimethylazaniumyl)ethyl phosphate | cytosol | 1.14.99.- | - | -
RXN-8360 | 1-Hexadecanoyl-2-(9Z-octadecenoyl)-sn-glycero-3-phosphocholine → 2 H+ + (2R)-3-(hexadecanoyloxy)-2-[(9Z,12Z)-octadeca-9,12-dienoyloxy]propyl 2-(trimethylammonio)ethyl phosphate | cytosol | 1.14.99.- | - | -
RXN-1725 | (2S)-2,3-dihydroxypropyl (2R)-2-(hexadecanoyloxy)-3-[(9Z)-octadec-9-enoyloxy]propyl phosphate → 2 H+ + 1-(9Z-octadecenoyl)-2-(3E-hexadecenoyl)-sn-glycero-3-phospho-(1'-sn-glycerol) | cytosol | 1.14.99.- | - | -
RXN-1726 | 1-(9Z-octadecenoyl)-2-(3E-hexadecenoyl)-sn-glycero-3-phospho-(1'-sn-glycerol) → 2 H+ + 1-(9Z,12Z-octadecadienoyl)-2-(3E-hexadecenoyl)-sn-glycero-3-phospho-(1'-sn-glycerol) | cytosol | 1.14.99.- | - | -
RXN-1727 | 1-(9Z,12Z-octadecadienoyl)-2-(3E-hexadecenoyl)-sn-glycero-3-phospho-(1'-sn-glycerol) → 2 H+ + 1-(9Z,12Z,15Z-octadecatrienoyl)-2-(3E-hexadecenoyl)-sn-glycero-3-phospho-(1'-sn-glycerol) | cytosol | 1.14.99.- | - | -
RXN-8319 | 1-(9Z,12Z,15Z-octadecatrienoyl)-2-hexadecanoyl-sn-glycero-3-phospho-(1'-sn-glycerol) ⇌ 2 H+ + 1-(9Z,12Z,15Z-octadecatrienoyl)-2-(3E-hexadecenoyl)-sn-glycero-3-phospho-(1'-sn-glycerol) | cytosol | 1.14.99.- | - | -
RXN-8319 | 1-(9Z,12Z,15Z-octadecatrienoyl)-2-hexadecanoyl-sn-glycero-3-phospho-(1'-sn-glycerol) ⇌ 2 H+ + 1-(9Z,12Z,15Z-octadecatrienoyl)-2-(3E-hexadecenoyl)-sn-glycero-3-phospho-(1'-sn-glycerol) | cytosol | 1.14.99.- | - | -
rxn44173_c | O2 + 2 H+ + 1-(9Z,12Z,15Z-octadecatrienoyl)-2-hexadecanoyl-sn-glycero-3-phospho-(1'-sn-glycerol) + 2 Reduced-ferredoxins ⇌ 2 H2O + 1-(9Z,12Z,15Z-octadecatrienoyl)-2-(3E-hexadecenoyl)-sn-glycero-3-phospho-(1'-sn-glycerol) + 2 Oxidized-ferredoxins | cytosol | - | - | -
rxn47797_c | O2 + 2 H+ + 1-(9Z,12Z-octadecadienoyl)-2-(3E-hexadecenoyl)-sn-glycero-3-phospho-(1'-sn-glycerol) + 2 Reduced-ferredoxins ⇌ 2 H2O + 1-(9Z,12Z,15Z-octadecatrienoyl)-2-(3E-hexadecenoyl)-sn-glycero-3-phospho-(1'-sn-glycerol) + 2 Oxidized-ferredoxins | cytosol | - | - | -
rxn42464_c | O2 + 2 H+ + (2S)-2,3-dihydroxypropyl (2R)-2-(hexadecanoyloxy)-3-[(9Z)-octadec-9-enoyloxy]propyl phosphate + 2 Reduced-ferredoxins ⇌ 2 H2O + 1-(9Z-octadecenoyl)-2-(3E-hexadecenoyl)-sn-glycero-3-phospho-(1'-sn-glycerol) + 2 Oxidized-ferredoxins | cytosol | 1.14.19.43 | - | -
RXN-1726 | 1-(9Z-octadecenoyl)-2-(3E-hexadecenoyl)-sn-glycero-3-phospho-(1'-sn-glycerol) → 2 H+ + 1-(9Z,12Z-octadecadienoyl)-2-(3E-hexadecenoyl)-sn-glycero-3-phospho-(1'-sn-glycerol) | cytosol | 1.14.99.- | - | -
RXN-1727 | 1-(9Z,12Z-octadecadienoyl)-2-(3E-hexadecenoyl)-sn-glycero-3-phospho-(1'-sn-glycerol) → 2 H+ + 1-(9Z,12Z,15Z-octadecatrienoyl)-2-(3E-hexadecenoyl)-sn-glycero-3-phospho-(1'-sn-glycerol) | cytosol | 1.14.99.- | - | -
rxn42477_c | O2 + 2 H+ + 1-(9Z,12Z-octadecadienoyl)-2-hexadecanoyl-sn-glycero-3-phospho-(1'-sn-glycerol) + 2 Reduced-ferredoxins ⇌ 2 H2O + 1-(9Z,12Z-octadecadienoyl)-2-(3E-hexadecenoyl)-sn-glycero-3-phospho-(1'-sn-glycerol) + 2 Oxidized-ferredoxins | cytosol | - | - | -
rxn44219_c | O2 + 2 H+ + 1-(9Z-octadecenoyl)-2-(3E-hexadecenoyl)-sn-glycero-3-phospho-(1'-sn-glycerol) + 2 Reduced-ferredoxins ⇌ 2 H2O + 1-(9Z,12Z-octadecadienoyl)-2-(3E-hexadecenoyl)-sn-glycero-3-phospho-(1'-sn-glycerol) + 2 Oxidized-ferredoxins | cytosol | - | - | -
rxn44865_c | O2 + 2 H+ + (2S)-2,3-dihydroxypropyl (2R)-2-(hexadecanoyloxy)-3-[(9Z)-octadec-9-enoyloxy]propyl phosphate + 2 Reduced-ferredoxins ⇌ 2 H2O + 1-(9Z,12Z-octadecadienoyl)-2-hexadecanoyl-sn-glycero-3-phospho-(1'-sn-glycerol) + 2 Oxidized-ferredoxins | cytosol | - | - | -
RXN-8317 | 1-(9Z,12Z-octadecadienoyl)-2-hexadecanoyl-sn-glycero-3-phospho-(1'-sn-glycerol) ⇌ 2 H+ + 1-(9Z,12Z,15Z-octadecatrienoyl)-2-hexadecanoyl-sn-glycero-3-phospho-(1'-sn-glycerol) | cytosol | 1.14.99.- | - | -
RXN-8317 | 1-(9Z,12Z-octadecadienoyl)-2-hexadecanoyl-sn-glycero-3-phospho-(1'-sn-glycerol) ⇌ 2 H+ + 1-(9Z,12Z,15Z-octadecatrienoyl)-2-hexadecanoyl-sn-glycero-3-phospho-(1'-sn-glycerol) | cytosol | 1.14.99.- | - | -
rxn46743_c | O2 + 2 H+ + 1-(9Z,12Z-octadecadienoyl)-2-hexadecanoyl-sn-glycero-3-phospho-(1'-sn-glycerol) + 2 Reduced-ferredoxins ⇌ 2 H2O + 1-(9Z,12Z,15Z-octadecatrienoyl)-2-hexadecanoyl-sn-glycero-3-phospho-(1'-sn-glycerol) + 2 Oxidized-ferredoxins | cytosol | - | - | -
RXN-8318 | 1-(9Z,12Z-octadecadienoyl)-2-hexadecanoyl-sn-glycero-3-phospho-(1'-sn-glycerol) → 2 H+ + 1-(9Z,12Z-octadecadienoyl)-2-(3E-hexadecenoyl)-sn-glycero-3-phospho-(1'-sn-glycerol) | cytosol | 1.14.99.- | - | -
RXN-8318 | 1-(9Z,12Z-octadecadienoyl)-2-hexadecanoyl-sn-glycero-3-phospho-(1'-sn-glycerol) → 2 H+ + 1-(9Z,12Z-octadecadienoyl)-2-(3E-hexadecenoyl)-sn-glycero-3-phospho-(1'-sn-glycerol) | cytosol | 1.14.99.- | - | -
RXN-1725 | (2S)-2,3-dihydroxypropyl (2R)-2-(hexadecanoyloxy)-3-[(9Z)-octadec-9-enoyloxy]propyl phosphate → 2 H+ + 1-(9Z-octadecenoyl)-2-(3E-hexadecenoyl)-sn-glycero-3-phospho-(1'-sn-glycerol) | cytosol | 1.14.99.- | - | -
RXN-8316 | (2S)-2,3-dihydroxypropyl (2R)-2-(hexadecanoyloxy)-3-[(9Z)-octadec-9-enoyloxy]propyl phosphate → 2 H+ + 1-(9Z,12Z-octadecadienoyl)-2-hexadecanoyl-sn-glycero-3-phospho-(1'-sn-glycerol) | cytosol | 1.14.99.- | - | -
RXN-8316 | (2S)-2,3-dihydroxypropyl (2R)-2-(hexadecanoyloxy)-3-[(9Z)-octadec-9-enoyloxy]propyl phosphate → 2 H+ + 1-(9Z,12Z-octadecadienoyl)-2-hexadecanoyl-sn-glycero-3-phospho-(1'-sn-glycerol) | cytosol | 1.14.99.- | - | -
RXN-8320 | (2R)-2,3-bis[(9Z)-octadec-9-enoyloxy]propyl 2-(trimethylazaniumyl)ethyl phosphate → 2 H+ + 1-18:2-2-18:1-phosphatidylcholine | cytosol | 1.14.99.- | - | -
RXN-8327 | (2R)-2,3-bis[(9Z)-octadec-9-enoyloxy]propyl 2-(trimethylazaniumyl)ethyl phosphate → 2 H+ + (2R)-2-[(9Z,12Z)-octadeca-9,12-dienoyloxy]-3-[(9Z)-octadec-9-enoyloxy]propyl 2-(trimethylazaniumyl)ethyl phosphate | cytosol | 1.14.99.- | - | -
RXN-8360 | 1-Hexadecanoyl-2-(9Z-octadecenoyl)-sn-glycero-3-phosphocholine → 2 H+ + (2R)-3-(hexadecanoyloxy)-2-[(9Z,12Z)-octadeca-9,12-dienoyloxy]propyl 2-(trimethylammonio)ethyl phosphate | cytosol | 1.14.99.- | - | -